One subsystem of AGORA2 Bacillus mojavensis RO H 1, a genome-scale metabolic model of Bacillus mojavensis RO H 1, version 2.01: 207 reactions and 109 genes.

1. Demand for ATP, Cytosolic
   ATP + H2O => ADP + H+ + phosphate  (cytosol)
   MetaNetX MNXR892

2. DNA replication
   => DNA replication  (cytosol)
   Genes: g.206745.CDS.237 and g.206745.CDS.1499 and g.206745.CDS.1870 and g.206745.CDS.478 and g.206745.CDS.629 and g.206745.CDS.1254 and g.206745.CDS.3291 and g.206745.CDS.3990 and g.206745.CDS.3892 and g.206745.CDS.1400 and unknown gene and g.206745.CDS.2124 and g.206745.CDS.2235 and g.206745.CDS.1238 and g.206745.CDS.3478 and unknown gene and g.206745.CDS.2841 and g.206745.CDS.1436 and (g.206745.CDS.2487 or g.206745.CDS.1251) and g.206745.CDS.1611 and g.206745.CDS.552 and g.206745.CDS.3180 and (g.206745.CDS.1044 or g.206745.CDS.3137)

3. Protein biosynthesis
   => Protein biosynthesis  (cytosol)
   Genes: g.206745.CDS.386 and g.206745.CDS.173 and g.206745.CDS.560 and g.206745.CDS.67 and g.206745.CDS.3215 and g.206745.CDS.768 and g.206745.CDS.359 and unknown gene and g.206745.CDS.115 and g.206745.CDS.791 and g.206745.CDS.329 and g.206745.CDS.816 and g.206745.CDS.2541 and g.206745.CDS.3557 and g.206745.CDS.1539 and unknown gene and g.206745.CDS.1468 and unknown gene and g.206745.CDS.182 and g.206745.CDS.1647 and g.206745.CDS.252 and g.206745.CDS.248 and g.206745.CDS.3142 and g.206745.CDS.3712 and g.206745.CDS.65 and g.206745.CDS.3226 and g.206745.CDS.3900 and unknown gene and g.206745.CDS.465 and g.206745.CDS.840 and g.206745.CDS.326 and g.206745.CDS.861 and (g.206745.CDS.3172 or g.206745.CDS.2198) and g.206745.CDS.670 and g.206745.CDS.1954 and g.206745.CDS.1537 and g.206745.CDS.1767 and unknown gene and g.206745.CDS.282 and g.206745.CDS.3413 and g.206745.CDS.3030 and g.206745.CDS.319 and unknown gene and g.206745.CDS.3519 and g.206745.CDS.259 and g.206745.CDS.3356 and g.206745.CDS.576 and g.206745.CDS.2671 and g.206745.CDS.449 and g.206745.CDS.3491 and g.206745.CDS.3984 and g.206745.CDS.504 and g.206745.CDS.41 and (g.206745.CDS.2106 or g.206745.CDS.3574) and g.206745.CDS.2404 and g.206745.CDS.428 and g.206745.CDS.1255 and g.206745.CDS.3691 and g.206745.CDS.886 and g.206745.CDS.157 and g.206745.CDS.229 and g.206745.CDS.152 and (g.206745.CDS.708 or g.206745.CDS.834) and g.206745.CDS.910 and g.206745.CDS.1835 and g.206745.CDS.649 and g.206745.CDS.675 and g.206745.CDS.909 and g.206745.CDS.3754 and g.206745.CDS.1090 and g.206745.CDS.1604 and g.206745.CDS.3194 and g.206745.CDS.858 and g.206745.CDS.640 and g.206745.CDS.509 and g.206745.CDS.3875 and (g.206745.CDS.2042 or g.206745.CDS.3280)

4. RNA transcription
   => RNA transcription  (cytosol)
   Genes: g.206745.CDS.1448 and g.206745.CDS.1625 and g.206745.CDS.1384 and g.206745.CDS.1989 and g.206745.CDS.2968 and g.206745.CDS.1330 and g.206745.CDS.1671 and g.206745.CDS.377 and unknown genes and g.206745.CDS.3517 and g.206745.CDS.616 and g.206745.CDS.751

Boundary reactions, cytosol, leaves the system: 2-(Hydroxymethyl)phenol; 4-Hydroxy-benzyl alcohol; 5-deoxyribose; 5-Methylthio-D-ribose; S-Adenosyl-4-methylthio-2-oxobutanoate; Hydroquinone; Biotin; 5-Deoxyadenosine; L-homocysteine; teichuronic acid (GlcA + GalNac, 45 repeating unit).

Boundary reactions, cytosol, both ways: 4,5-dihydroxy-2,3-pentanedione; Produced biomass; Peptidoglycan polymer (n-1 subunits); Sulfur.

Boundary reactions, extracellular space, both ways: 1,2-Diacyl-sn-glycerol (dioctadecanoyl, n-C18:0); (S)-propane-1,2-diol; 2-Dehydro-3-deoxy-D-gluconate; 3-methyl-2-oxopentanoate; 4-Aminobutanoate; 4-Aminobenzoate; 4-hydroxybenzoate; 5-Aminosalicylic Acid (Mesalamine); 7-Aminoclonazepam; L-cysteate(1-); Acetate; N-Acetyl-5-Aminosalicylic Acid; N-acetyl-D-glucosamine; N-Acetylisoniazid; (R)-Acetoin; Adenosine; Adenosylcobalamin; 2-Oxoglutarate; D-alanine; L-alanine; L-alanyl-L-aspartate; L-alanyl-L-glutamine; L-alanyl-L-glutamate; L-alanylglycine; L-alanyl-L-histidine; L-alanyl-L-leucine; L-alanyl-L-threonine; Allantoin; 7-Amino Nitrozepam; L-arabinose; Arabinotriose; Arbutin; L-arginine; Arsenobetaine; arsenite; arsenate; L-aspartate; (R)-3-hydroxybutyrate; Biotin; Butyrate; butanesulfonate; benzoate; Benzamide; calcium(2+); Cob(I)alamin; Cob(II)alamin; Cadmium; cellobiose; L-cysteinylglycine; Chloramphenicol; Choline; Choline sulfate; Citrate; Chloride; Carbon dioxide; Co2+; L-Carnitine; chromate; cytosine; crotonobetaine; Cu2+; Cytidine; Clonazepam; 2-deoxyadenosine; Deoxycytidine; Dextrin; Gemcitabine; 2,2-Difluorodeoxyuridine; Deoxyguanosine; Deoxyinosine; 2-deoxy-D-ribose; Deoxyuridine; Ethanolamine; ethanesulfonate; Fe3+; Ferrichrome; Formate; D-Fructose; Fumarate; D-Galactose; D-Galactarate; galactitol; D-Galacturonate; D-Glucosamine; gamma-butyrobetaine; glycolaldehyde; D-glucose; D-gluconate; D-glucarate(2-); D-glucuronate; L-glutamine; L-glutamate; Glycine; Glycyl-L-asparagine; Glycyl-L-aspartate; glycine betaine; Glycerol; Glycerol 3-phosphate; Gly-Cys; Glycyl-L-glutamine; Glycyl-L-glutamate; Glycylleucine; Glycyl-L-methionine; Glycylphenylalanine; Glycylproline; Glycyl-L-tyrosine; Guanine; proton; Water; hexanesulfonate; Hg2+; Hypoxanthine; Isocitrate; L-isoleucine; myo-inositol; Inosine; Isethionic acid; Isoniazid; potassium; D-lactate; L-lactate; Lactulose; Lactose; L-leucine; L-lysine; L-malate; Maltose; Maltohexaose; maltotriose; D-Mannose; mannotriose (beta-1,4); D-Methionine; L-methionine; L-methionyl-L-alanine; L-Methionine Sulfoxide; magnesium; Mn2+; D-Mannitol; Molybdate; 3-(n-Morpholino)Propanesulfonic Acid; methanesulfonate; Sodium; Nicotinate; Nitrosochloramphenicol; Ammonium; Nitrite; Nitrate; Nitrazepam, Benzalin, Neozepam; O2; Ornithine.

Boundary reactions, extracellular space, both ways: oxalate(2-); Lead; L-phenylalanine; Protoheme; hydrogenphosphate; Pimelate; Propionate; Diphosphate; Phenylpropanoate; L-proline; Pyridoxamine; Pyridoxal; Pyridoxine; R406; R788 (Fostamatinib); D-ribose; Riboflavin; L-Rhamnose; Salicin; D-glucitol; L-Sorbitol (iMM904); D-serine; L-serine; sulfate; Stachyose; Succinate; Sucrose; sulfoacetate; Taurine; Thiamin; Thymidine; Trehalose; L-tryptophan; uracil; Uridine; L-valine; Xanthine; aldehydo-D-xylose; Zinc.

Genes: g.206745.CDS.237, g.206745.CDS.1499, g.206745.CDS.1870, g.206745.CDS.478, g.206745.CDS.629, g.206745.CDS.1254, g.206745.CDS.3291, g.206745.CDS.3990, g.206745.CDS.3892, g.206745.CDS.1400, g.206745.CDS.2124, g.206745.CDS.2235, g.206745.CDS.1238, g.206745.CDS.3478, g.206745.CDS.2841, g.206745.CDS.1436, g.206745.CDS.2487, g.206745.CDS.1251, g.206745.CDS.1611, g.206745.CDS.552, g.206745.CDS.3180, g.206745.CDS.1044, g.206745.CDS.3137, g.206745.CDS.386, g.206745.CDS.173, g.206745.CDS.560, g.206745.CDS.67, g.206745.CDS.3215, g.206745.CDS.768, g.206745.CDS.359, g.206745.CDS.115, g.206745.CDS.791, g.206745.CDS.329, g.206745.CDS.816, g.206745.CDS.2541, g.206745.CDS.3557, g.206745.CDS.1539, g.206745.CDS.1468, g.206745.CDS.182, g.206745.CDS.1647, g.206745.CDS.252, g.206745.CDS.248, g.206745.CDS.3142, g.206745.CDS.3712, g.206745.CDS.65, g.206745.CDS.3226, g.206745.CDS.3900, g.206745.CDS.465, g.206745.CDS.840, g.206745.CDS.326, g.206745.CDS.861, g.206745.CDS.3172, g.206745.CDS.2198, g.206745.CDS.670, g.206745.CDS.1954, g.206745.CDS.1537, g.206745.CDS.1767, g.206745.CDS.282, g.206745.CDS.3413, g.206745.CDS.3030, g.206745.CDS.319, g.206745.CDS.3519, g.206745.CDS.259, g.206745.CDS.3356, g.206745.CDS.576, g.206745.CDS.2671, g.206745.CDS.449, g.206745.CDS.3491, g.206745.CDS.3984, g.206745.CDS.504, g.206745.CDS.41, g.206745.CDS.2106, g.206745.CDS.3574, g.206745.CDS.2404, g.206745.CDS.428, g.206745.CDS.1255, g.206745.CDS.3691, g.206745.CDS.886, g.206745.CDS.157, g.206745.CDS.229, g.206745.CDS.152, g.206745.CDS.708, g.206745.CDS.834, g.206745.CDS.910, g.206745.CDS.1835, g.206745.CDS.649, g.206745.CDS.675, g.206745.CDS.909, g.206745.CDS.3754, g.206745.CDS.1090, g.206745.CDS.1604, g.206745.CDS.3194, g.206745.CDS.858, g.206745.CDS.640, g.206745.CDS.509, g.206745.CDS.3875, g.206745.CDS.2042, g.206745.CDS.3280, g.206745.CDS.1448, g.206745.CDS.1625, g.206745.CDS.1384, g.206745.CDS.1989, g.206745.CDS.2968, g.206745.CDS.1330, g.206745.CDS.1671, g.206745.CDS.377, g.206745.CDS.3517, g.206745.CDS.616, g.206745.CDS.751

Subsystem: Exchange/demand reaction